Organism: Saccharomyces cerevisiae S288C
Source: YMDB

## Reactions of these enzymes among the pathway's metabolites
1. PA(14:1(11Z)/15:1(9Z)) + Hydrogen Ion + Cytidine triphosphate => Pyrophosphate + CDP-DG(14:1(11Z)/15:1(9Z)); enzyme: Phosphatidate cytidylyltransferase (CDS1), Phosphatidate cytidylyltransferase, mitochondrial (TAM41)
2. CDP-DG(14:1(11Z)/15:1(9Z)) + Glycerol 3-phosphate => PGP(16:0/16:0) + Hydrogen Ion + Cytidine monophosphate; enzyme: CDP-diacylglycerol--glycerol-3-phosphate 3-phosphatidyltransferase (PGS1)
3. PGP(16:0/16:0) + water => phosphate + PG(16:0/16:0); enzyme: Phosphatidylglycerophosphatase GEP4, mitochondrial (GEP4)
4. PG(16:0/16:0) + CDP-DG(15:1(11Z)/26:1(11Z)) => Cytidine monophosphate + Hydrogen Ion + CL(14:1(11Z)/15:1(9Z)/15:1(11Z)/26:1(11Z)); enzyme: Cardiolipin synthase (CRD1)
5. CL(14:1(11Z)/15:1(9Z)/15:1(11Z)/26:1(11Z)) => 1-MLCL(0:0/16:0/16:0/16:0); enzyme: Cld1p (N1P9W4)
6. 2-MLCL(16:0/16:0/16:0/0:0) => CL(14:1(11Z)/15:1(9Z)/15:1(11Z)/26:1(11Z)); enzyme: Taz1p (N1NWI7)

## Proteins
Probable 1-acyl-sn-glycerol-3-phosphate acyltransferase (SLC1, YDL052C, P33333); Glycerol-3-phosphate O-acyltransferase 1 (GPT1, YBL011W, P32784); Glycerol-3-phosphate O-acyltransferase 2 (GPT2, YKR067W, P36148); Lysophospholipid acyltransferase (ALE1, YOR175C, Q08548); CDP-diacylglycerol--glycerol-3-phosphate 3-phosphatidyltransferase (PGS1, YCL004W, P25578); Phosphatidate cytidylyltransferase (CDS1, YBR029C, P38221); Cardiolipin synthase (CRD1, YDL142C, Q07560); Lipase 5 (TGL5, YOR081C, Q12043); Lipase 4 (TGL4, YKR089C, P36165); Phosphatidylglycerophosphatase GEP4, mitochondrial (GEP4, YHR100C, P38812); Taz1p (N1NWI7); Cld1p (N1P9W4); Mitochondrial distribution and morphology protein 35 (MDM35, YKL053C-A, O60200); Mitochondrial distribution and morphology protein 10 (MDM10, YAL010C, P18409); Maintenance of mitochondrial morphology protein 1 (MMM1, YLL006W, P41800); Mitochondrial distribution and morphology protein 34 (MDM34, YGL219C, P53083); Phosphatidate cytidylyltransferase, mitochondrial (TAM41, YGR046W, P53230); Protein UPS1, mitochondrial (UPS1, YLR193C, Q05776); Lysophosphatidic acid:oleoyl-CoA acyltransferase 1 (LOA1, YPR139C, Q06508); Mitochondrial distribution and morphology protein 12 (MDM12, YOL009C, Q92328)

## Metabolites
Coenzyme A; Glycerol 3-phosphate; Pyrophosphate; LPA(16:0/0:0); Cytidine triphosphate; Palmityl-CoA; Dihydroxyacetone phosphate; Cytidine monophosphate; NADPH; NADP; hexadec-2-enoyl-CoA; palmitoyl-CoA; hydron; water; phosphate; PA(16:0/16:1(9Z)); CL(14:1(11Z)/15:1(9Z)/15:1(11Z)/26:1(11Z)); 1-MLCL(0:0/16:0/16:0/16:0); 2-MLCL(16:0/16:0/16:0/0:0); CDP-DG(14:1(11Z)/15:1(9Z)); CDP-DG(15:1(11Z)/26:1(11Z)); PA(14:1(11Z)/15:1(9Z)); PGP(16:0/16:0); PG(16:0/16:0); Glycerone phosphate

Pathway: Cardiolipin Biosynthesis CL(14:1(11Z)/15:1(9Z)/15:1(11Z)/26:1(11Z)) (PW009896)